AAA028E20Balanced (celawson87/reverseEcology): Recycling of Peptidoglycan Amino Acids|Protein degradation
Organism: an organism or community that the file does not name
18 reactions and 1 gene.

1. aminopeptidase (rxn12644)
   H2O + ala-L-Thr-L <=> L-Threonine + L-Alanine  (cytoplasm)
   Genes: AAA028E20_AnnotatedGenome.CDS.1297

2. aminopeptidase (rxn12640)
   H2O + ala-L-glu-L <=> L-Alanine + L-Glutamate  (cytoplasm)
   Genes: AAA028E20_AnnotatedGenome.CDS.1297

3. aminopeptidase (rxn12634)
   H2O + gly-glu-L <=> Glycine + L-Glutamate  (cytoplasm)
   Genes: AAA028E20_AnnotatedGenome.CDS.1297

4. aminopeptidase (rxn12637), EC 3.4.13.18
   H2O + gly-asp-L <=> Glycine + L-Aspartate  (cytoplasm)
   Genes: AAA028E20_AnnotatedGenome.CDS.1297

5. Gly-Cys aminopeptidase (rxn12844), EC 3.4.11.2
   H2O + Gly-Cys <=> Glycine + L-Cysteine  (cytoplasm)
   Genes: AAA028E20_AnnotatedGenome.CDS.1297

6. aminopeptidase (rxn12645)
   H2O + gly-asn-L <=> Glycine + L-Asparagine  (cytoplasm)
   Genes: AAA028E20_AnnotatedGenome.CDS.1297

7. Gly-Leu aminopeptidase (rxn12845), EC 3.4.11.2
   H2O + Gly-Leu <=> Glycine + L-Leucine  (cytoplasm)
   Genes: AAA028E20_AnnotatedGenome.CDS.1297

8. aminopeptidase (rxn12641), EC 3.4.13.18
   H2O + L-alanylglycine <=> Glycine + L-Alanine  (cytoplasm)
   Genes: AAA028E20_AnnotatedGenome.CDS.1297

9. membrane alanyl aminopeptidase (rxn00650), EC 3.4.11.2, 3.4.11.1, 3.4.11.23, 3.4.13.3
   H2O + Cys-Gly <=> Glycine + L-Cysteine  (cytoplasm)
   Genes: AAA028E20_AnnotatedGenome.CDS.1297

10. aminopeptidase (rxn12646), EC 3.4.13.18
   H2O + Gly-Gln <=> Glycine + L-Glutamine  (cytoplasm)
   Genes: AAA028E20_AnnotatedGenome.CDS.1297

11. Gly-Phe aminopeptidase (rxn12846), EC 3.4.11.2
   H2O + Gly-Phe <=> Glycine + L-Phenylalanine  (cytoplasm)
   Genes: AAA028E20_AnnotatedGenome.CDS.1297

12. Gly-Try aminopeptidase (rxn12847), EC 3.4.11.2
   H2O + Gly-Tyr <=> Glycine + L-Tyrosine  (cytoplasm)
   Genes: AAA028E20_AnnotatedGenome.CDS.1297

13. aminopeptidase (rxn12635), EC 3.4.13.18
   H2O + Gly-Met <=> Glycine + L-Methionine  (cytoplasm)
   Genes: AAA028E20_AnnotatedGenome.CDS.1297

14. aminopeptidase (rxn12639), EC 3.4.13.18
   H2O + Ala-Gln <=> L-Alanine + L-Glutamine  (cytoplasm)
   Genes: AAA028E20_AnnotatedGenome.CDS.1297

15. aminopeptidase (rxn12633), EC 3.4.13.18
   H2O + ala-L-asp-L <=> L-Alanine + L-Aspartate  (cytoplasm)
   Genes: AAA028E20_AnnotatedGenome.CDS.1297

16. aminopeptidase (rxn12642), EC 3.4.13.18
   H2O + Ala-His <=> L-Alanine + L-Histidine  (cytoplasm)
   Genes: AAA028E20_AnnotatedGenome.CDS.1297

17. aminopeptidase (rxn12638)
   H2O + gly-pro-L => Glycine + H+ + L-Proline  (cytoplasm)
   Genes: AAA028E20_AnnotatedGenome.CDS.1297

18. aminopeptidase (rxn12643), EC 3.4.13.18
   H2O + Ala-Leu => L-Alanine + L-Leucine  (cytoplasm)
   Genes: AAA028E20_AnnotatedGenome.CDS.1297